# Cardiolipin Biosynthesis CL(11:0/15:0/a-17:0/i-17:0) (SMP0258898)

Organism: Mus musculus
Category: Metabolite Pathway / Metabolic

## Description
Cardiolipin (CL) is an important component of the inner mitochondrial membrane where it constitutes about 20% of the total lipid composition. It is essential for the optimal function of numerous enzymes that are involved in mitochondrial energy metabolism (Wikipedia). Cardiolipin biosynthesis occurs mainly in the mitochondria, but there also exists an alternative synthesis route for CDP-diacylglycerol that takes place in the endoplasmic reticulum. This second route may supplement this pathway. All membrane-localized enzymes are coloured dark green in the image. First, dihydroxyacetone phosphate (or glycerone phosphate) from glycolysis is used by the cytosolic enzyme glycerol-3-phosphate dehydrogenase [NAD(+)] to synthesize sn-glycerol 3-phosphate. Second, the mitochondrial outer membrane enzyme glycerol-3-phosphate acyltransferase esterifies an acyl-group to the sn-1 position of sn-glycerol 3-phosphate to form 1-acyl-sn-glycerol 3-phosphate (lysophosphatidic acid or LPA). Third, the enzyme 1-acyl-sn-glycerol-3-phosphate acyltransferase converts LPA into phosphatidic acid (PA or 1,2-diacyl-sn-glycerol 3-phosphate) by esterifying an acyl-group to the sn-2 position of the glycerol backbone. PA is then transferred to the inner mitochondrial membrane to continue cardiolipin synthesis. Fourth, magnesium-dependent phosphatidate cytidylyltransferase catalyzes the conversion of PA into CDP-diacylglycerol. Fifth, CDP-diacylglycerol--glycerol-3-phosphate 3-phosphatidyltransferase synthesizes phosphatidylglycerophosphate (PGP). Sixth, phosphatidylglycerophosphatase and protein-tyrosine phosphatase dephosphorylates PGP to form phosphatidylglycerol (PG). Last, cardiolipin synthase catalyzes the synthesis of cardiolipin by transferring a phosphatidyl group from a second CDP-diacylglycerol to PG. It requires a divalent metal cation cofactor.

## Reactions among these elements
1. Dihydroxyacetone phosphate + NADH => Glycerol 3-phosphate + NAD; catalysed by Glycerol-3-phosphate dehydrogenase [NAD(+)], cytoplasmic (Gpd1)

## Proteins
Glycerol-3-phosphate dehydrogenase [NAD(+)], cytoplasmic (Gpd1, P13707); Glycerol-3-phosphate dehydrogenase [NAD(+)], cytoplasmic (Gpd1, Q5DTS5); 1-Acyl-sn-glycerol-3-phosphate acyltransferase epsilon (Agpat5, Q9D1E8); 1-acyl-sn-glycerol-3-phosphate acyltransferase epsilon (Agpat5, Q8CGN6); Phosphatidate cytidylyltransferase 2 (Cds2, Q99L43); Phosphatidate cytidylyltransferase 2 (Cds2, Q6NSU1); CDP-diacylglycerol--glycerol-3-phosphate 3-phosphatidyltransferase, mitochondrial (Pgs1, Q8BHF7); CDP-diacylglycerol--glycerol-3-phosphate 3-phosphatidyltransferase, mitochondrial (Pgs1, Q8R4R7); Phosphatidylglycerophosphatase and protein-tyrosine phosphatase 1 (Ptpmt1, Q66GT5); Phosphatidylglycerophosphatase and protein-tyrosine phosphatase 1 (Ptpmt1, Q9D622); Glycerol-3-phosphate acyltransferase; Cardiolipin synthase

## Genes in the diagram
Gpam, Crls1

## Metabolites
CDP-DG(a-17:0/i-17:0); Coenzyme A; Cytidine monophosphate; Cytidine triphosphate; Dihydroxyacetone phosphate; Glycerol 3-phosphate; Hydrogen Ion; NAD; NADH; Pentadecanoyl-CoA; PG(16:0/16:0); Phosphate; Pyrophosphate; Undecanoyl-CoA; Water

## References
PMID 3027100, PMID 3755721, PMID 3015943, PMID 1721057, PMID 16682971, PMID 16141072